One subsystem of Lactobacillus ruminis strain WC1T17 (Tjmoutinho/Lactobacillus), a genome-scale metabolic model of Ligilactobacillus ruminis: 9 reactions and 9 genes.
The model file names no subsystems; reactions are grouped by the subsystem or pathway that their identifiers have in BiGG, VMH, KEGG or MetaCyc, so a group may be only a fragment of its pathway.

1. ATP:alpha-D-glucose-1-phosphate adenylyltransferase, EC 2.7.7.27
   ATP + Glucose-1-phosphate ⇌ PPi + ADPglucose  (cytosol)
   Genes: 1623_._13_._peg_._1859 and 1623_._13_._peg_._1860

2. alpha,alpha-Trehalose:orthophosphate beta-D-glucosyltransferase, EC 2.4.1.64
   Phosphate + TRHL ⇌ D-Glucose + beta-D-Glucose 1-phosphate  (cytosol)
   Genes: 1623_._13_._peg_._1753

3. Maltose:phosphate 1-beta-D-glucosyltransferase, EC 2.4.1.8
   Phosphate + Maltose ⇌ D-Glucose + beta-D-Glucose 1-phosphate  (cytosol)
   Genes: 1623_._13_._peg_._1753

4. Maltodextrin glucosidase (maltotriose), EC 2.4.1.8, 3.2.1.20
   H2O + Amylotriose ⇌ D-Glucose + Maltose  (cytosol)
   Genes: 1623_._13_._peg_._11

5. alpha,alpha-Trehalose glucohydrolase, EC 3.2.1.28
   H2O + TRHL ⇌ 2 D-Glucose  (cytosol)
   Genes: 1623_._13_._peg_._505

6. maltose glucohydrolase, EC 3.2.1.20
   H2O + Maltose → 2 D-Glucose  (cytosol)
   Genes: 1623_._13_._peg_._11

7. beta-D-Glucose 1-phosphate 1,6-phosphomutase, EC 5.4.2.6
   beta-D-Glucose 1-phosphate ⇌ beta-D-Glucose 6-phosphate  (cytosol)
   Genes: (1623_._13_._peg_._1754 or 1623_._13_._peg_._514) or (1623_._13_._peg_._1754 or 1623_._13_._peg_._514)

8. 3-phospho-D-glyceroyl-phosphate:alpha-D-glucose-1-phosphate 6-phosphotransferase, EC 2.7.1.106
   H+ + Glucose-1-phosphate + 1,3-Bisphospho-D-glycerate ⇌ 3-Phosphoglycerate + alpha-D-glucose-1,6-biphosphate  (cytosol)
   Genes: 1623_._13_._peg_._321

9. CTP:alpha-D-glucose-1-phosphate cytidylyltransferase, EC 2.7.7.33
   CTP + Glucose-1-phosphate ⇌ PPi + CDP-glucose  (cytosol)
   Genes: 1623_._13_._peg_._1842

Genes: 1623_._13_._peg_._11, 1623_._13_._peg_._1859, 1623_._13_._peg_._1860, 1623_._13_._peg_._1753, 1623_._13_._peg_._321, 1623_._13_._peg_._1754, 1623_._13_._peg_._514, 1623_._13_._peg_._1842, 1623_._13_._peg_._505

Subsystem: Starch and sucrose metabolism